formaldehyde assimilation I (serine pathway) in an organism or community that the file does not name
Subsystem of GCA_000024945.1 (dienerlab/2026_strain_course), a genome-scale metabolic model of an organism or community that the file does not name. It holds 9 reactions and 5 genes.

1. 2-phospho-D-glycerate hydro-lyase (phosphoenolpyruvate-forming) (rxn00459_c0), EC 4.2.1.11
   2-Phospho-D-glycerate <=> H2O + Phosphoenolpyruvate  (cytosol)
   Genes: CP001820_1_1087
   KEGG R00658; MetaNetX MNXR97932

2. D-Glycerate:NAD+ 2-oxidoreductase (rxn01011_c0), EC 1.1.1.81
   NAD + Glycerate <=> H+ + NADH + Hydroxypyruvate  (cytosol)
   Genes: CP001820_1_1279 or CP001820_1_251
   KEGG R01388; MetaNetX MNXR100325

3. D-Glycerate:NADP+ 2-oxidoreductase (rxn01013_c0), EC 1.1.1.81
   NADP + Glycerate <=> H+ + NADPH + Hydroxypyruvate  (cytosol)
   Genes: CP001820_1_1279 or CP001820_1_251
   KEGG R01392; MetaNetX MNXR100336

4. 2-Phospho-D-glycerate 2,3-phosphomutase (rxn01106_c0), EC 5.4.2.12
   2-Phospho-D-glycerate <=> 3-Phosphoglycerate  (cytosol)
   Genes: CP001820_1_1088
   KEGG R01518; MetaNetX MNXR102547

5. 3-phospho-D-glycerate 1,2-phosphomutase (rxn01216_c0), EC 5.4.2.11
   H+ + 1,3-Bisphospho-D-glycerate => DPG  (cytosol)
   KEGG R01662; MetaNetX MNXR107112

6. 2,3-bisphospho-D-glycerate 2-phosphohydrolase (rxn01104_c0), EC 5.4.2.11
   H2O + DPG => Phosphate + 2 H+ + 3-Phosphoglycerate  (cytosol)

7. 3-Phospho-D-erythronate hydro-lyase (rxn02936_c0), EC 4.2.1.11
   3-Phospho-D-erythronate <=> H2O + Phosphoenol-4-deoxy-3-tetrulosonate  (cytosol)
   Genes: CP001820_1_1087
   KEGG R04206; MetaNetX MNXR108733

8. 5,10-Methylenetetrahydrofolate:glycine hydroxymethyltransferase (rxn00692_c0), EC 2.1.2.1
   H2O + Glycine + 5-10-Methylenetetrahydrofolate <=> L-Serine + Tetrahydrofolate  (cytosol)
   Genes: CP001820_1_1094
   KEGG R00945; MetaNetX MNXR100142

9. 5,10-methylenetetrahydromethanopterin:glycine hydroxymethyltransferase (rxn15964_c0), EC 2.1.2.1
   L-Serine + H4MPT => H2O + Glycine + 5,10-Methylenetetrahydromethanopterin  (cytosol)
   Genes: CP001820_1_1094 Closed in the default model.